Caprolactam degradation - Escherichia coli UMNK88 (ETEC, porcine)
KEGG pathway eun00930
Organism: Escherichia coli UMNK88 (ETEC, porcine) (Prokaryotes > Bacteria > Enterobacteria > Escherichia)
The steps and any description are KEGG's general ones. This genome's genes are matched to them by orthology.
Class: Metabolism > Xenobiotics biodegradation and metabolism

[Reactions]
* 5-Carboxy-2-pentenoyl-CoA => (3S)-3-Hydroxyadipyl-CoA. 5-Carboxy-2-pentenoyl-CoA + H2O <=> (3S)-3-Hydroxyadipyl-CoA (R06942, EC 4.2.1.17). Catalysed by enoyl-CoA hydratase: UMNK88_1800; 3-hydroxyacyl-CoA dehydrogenase / enoyl-CoA hydratase / 3-hydroxybutyryl-CoA epimerase: fadJ (UMNK88_2893); 3-hydroxyacyl-CoA dehydrogenase / enoyl-CoA hydratase / 3-hydroxybutyryl-CoA epimerase / enoyl-CoA isomerase: fadB (UMNK88_4674).
* (3S)-3-Hydroxyadipyl-CoA => 3-Oxoadipyl-CoA. (3S)-3-Hydroxyadipyl-CoA + NAD+ <=> 3-Oxoadipyl-CoA + NADH + H+ (R06941, EC 1.1.1.35). Catalysed by 3-hydroxyacyl-CoA dehydrogenase / enoyl-CoA hydratase / 3-hydroxybutyryl-CoA epimerase: fadJ; 3-hydroxyacyl-CoA dehydrogenase / enoyl-CoA hydratase / 3-hydroxybutyryl-CoA epimerase / enoyl-CoA isomerase: fadB.
